AGORA 1.03 Staphylococcus haemolyticus JCSC1435: genome-scale metabolic model of Staphylococcus haemolyticus JCSC1435
AGORA reconstructs the metabolism of human gut microbes semi-automatically (Magnusdottir et al. 2017, PMID 27893703).

The model has 1381 reactions, 1175 metabolites and 819 genes. Metabolites by compartment: cytosol 1031, extracellular space 144.

Subsystems (reactions, genes):
- Transport, extracellular: 165, 136
- Glycerophospholipid metabolism: 159, 24
- Exchange/demand reaction: 153, 112
- Fatty acid synthesis: 120, 9
- Cell wall biosynthesis: 71, 31
- Nucleotide interconversion: 68, 33
- Valine, leucine, and isoleucine metabolism: 36, 24
- Glycolysis/gluconeogenesis: 31, 40
- Folate metabolism: 30, 23
- Arginine and proline metabolism: 26, 25
- Pentose phosphate pathway: 25, 22
- Methionine and cysteine metabolism: 24, 23
- Pyrimidine synthesis: 24, 14
- Citric acid cycle: 23, 23
- Glycine, serine, alanine, and threonine metabolism: 23, 26
- Pyruvate metabolism: 22, 23
- Peptide metabolism: 18, 3
- Ubiquinone and other terpenoid-quinone biosynthesis: 18, 10
- Pyrimidine catabolism: 17, 11
- Starch and sucrose metabolism: 15, 8
- Aminosugar metabolism: 14, 13
- Vitamin B2 metabolism: 14, 13
- NAD metabolism: 14, 10
- CoA synthesis: 11, 12
- Purine synthesis: 11, 12
- Reactions with no subsystem: 11, 21
- Phenylalanine metabolism: 11, 13
- Tryptophan metabolism: 10, 10
- Vitamin B12 metabolism: 10, 4
- Heme synthesis: 10, 10
- Fructose and mannose metabolism: 10, 11
- Thiamine metabolism: 10, 9
- Propanoate metabolism: 9, 8
- Purine catabolism: 9, 6
- Fatty acid oxidation: 9, 7
- Alanine and aspartate metabolism: 9, 10
- Glutamate metabolism: 9, 10
- Pentose and glucuronate interconversions: 8, 8
- Lysine metabolism: 8, 7
- Vitamin B6 metabolism: 7, 8
- Unassigned: 7, 7
- Squalene and cholesterol synthesis: 6, 8
- Glyoxylate and dicarboxylate metabolism: 6, 8
- Tyrosine metabolism: 5, 5
- Galactose metabolism: 5, 6
- Butanoate metabolism: 5, 8
- Urea cycle: 5, 6
- Sulfur metabolism: 5, 7
- Terpenoid backbone biosynthesis: 5, 3
- Cholesterol metabolism: 5, 5
- Nitrogen metabolism: 5, 7
- beta-Alanine metabolism: 4, 4
- Nucleotide salvage pathway: 4, 4
- Biotin metabolism: 4, 7
- Histidine metabolism: 4, 6
- Oxidative phosphorylation: 3, 5
- Tetrahydrobiopterin metabolism: 3, 2
- Naphthalene degradation: 3, 1
- Inositol phosphate metabolism: 3, 2
- ROS detoxification: 3, 7
- Polycyclic aromatic hydrocarbon degradation: 2, 1
- tRNA Charging: 2, 2
- Miscellaneous: 2, 1
- Plant polysaccharide degradation: 2, 2
- Benzoate degradation: 1, 1
- Aminobenzoate degradation: 1, 2
- Methane metabolism: 1, 1
- Glutathione metabolism: 1, 3
- Lipopolysaccharide biosynthesis: 1, 1
- Taurine and hypotaurine metabolism: 1, 1
- Vitamin A metabolism: 1, 1
- Lipoate metabolism: 1, 2
- Selenoamino acid metabolism: 1, 1
- Others: 1, 1
- Bile acid synthesis: 1, 1

Biomass reaction biomass046: 0.0079397 10-Formyltetrahydrofolate + 0.0079397 2-Demethylmenaquinone 8 + 0.0079397 5-Methyltetrahydrofolate + 0.0079397 acyl carrier protein + 0.0018061 Peptidoglycan polymer (n subunits) + 0.0079397 Adenosylcobalamin + 0.0018061 Anteisoheptadecanoyllipoteichoic acid (n=24), linked, unsubstituted + 0.0018061 Anteisoheptadecanoyllipoteichoic acid (n=24), linked, N-acetyl-D-glucosamine + 0.0018061 Anteisoheptadecanoyllipoteichoic acid (n=24), linked, D-alanine substituted + 0.0018061 Anteisoheptadecanoyllipoteichoic acid (n=24), linked, glucose substituted + 0.26756 L-alanine + 0.0079397 S-Adenosyl-L-methionine + 0.1934 L-argininium(1+) + 0.14833 L-asparagine + 0.14833 L-aspartate(1-) + 41.2914 ATP + 0.0079397 calcium(2+) + 0.0079397 Chloride + 0.0085871 cardiolipin (tetraoctadecanoyl, n-C18:0) + 0.0085871 cardiolipin (14-methyl-hexadecanoyl, anteiso-C17) + 0.0085871 cardiolipin (15-methyl-hexadecanoyl, iso-C17) + 0.0079397 Coenzyme A + 0.0079397 Co2+ + 0.026124 CTP + 0.0079397 Cu2+ + 0.056954 L-cysteine + 0.018067 dATP + 0.0088109 dCTP + 0.0088109 dGTP + DNA replication + 0.018067 dTTP + 0.0079397 Flavin adenine dinucleotide oxidized + 0.0079397 Fe2+ + 0.0079397 Fe3+ + 0.26101 L-glutamine + 0.26101 L-glutamate(1-) + 0.40933 Glycine + 0.0018061 glycerol teichoic acid (n=45), linked, unsubstituted + 0.0018061 glycerol teichoic acid (n=45), linked, D-ala substituted + 0.0018061 glycerol teichoic acid (n=45), linked, glucose substituted + 0.0079397 Reduced glutathione + 0.042403 GTP + 41.257 proton + 0.081948 L-histidine + 0.0018061 Isoheptadecanoyllipoteichoic acid (n=24), linked, unsubstituted + 0.0018061 Isoheptadecanoyllipoteichoic acid (n=24), linked, N-acetyl-D-glucosamine + 0.0018061 Isoheptadecanoyllipoteichoic acid (n=24), linked, D-alanine substituted + 0.0018061 Isoheptadecanoyllipoteichoic acid (n=24), linked, glucose substituted + 0.27043 L-isoleucine + 0.0079397 potassium + 0.34746 L-leucine + 0.3237 L-lysinium(1+) + 0.1135 L-methionine + 0.0079397 magnesium + 0.0079397 Mn2+ + 0.0079397 Menaquinone 8 + 0.0079397 Nicotinamide adenine dinucleotide + 0.0079397 Nicotinamide adenine dinucleotide phosphate + 0.0085871 phosphatidylethanolamine (dioctadecanoyl, n-C18:0) + 0.0085871 Phosphatidylethanolamine (14-methyl-hexadecanoyl, anteiso-C17) + 0.0085871 Phosphatidylethanolamine (15-methyl-hexadecanoyl, iso-C17) + 0.0085871 Phosphatidylglycerol (dioctadecanoyl, n-C18:0) + 0.0085871 Phosphatidylglycerol (14-methyl-hexadecanoyl, anteiso-C17) + 0.0085871 Phosphatidylglycerol (15-methyl-hexadecanoyl, iso-C17) + 0.17619 L-phenylalanine + 0.0079397 Protoheme + 0.16103 L-proline + Protein biosynthesis + 0.0079397 Putrescine + 0.0079397 Pyridoxal 5-phosphate + 0.0079397 Ubiquinone-8 + 0.0079397 Riboflavin + RNA transcription + 0.21675 L-serine + 0.0079397 Siroheme + 0.0079397 sulfate + 0.0079397 Spermidine + 0.0018061 Stearoyllipoteichoic acid (n=24), linked, unsubstituted + 0.0018061 Stearoyllipoteichoic acid (n=24), linked, N-acetyl-D-glucosamine + 0.0018061 Stearoyllipoteichoic acid (n=24), linked, D-alanine substituted + 0.0018061 Stearoyllipoteichoic acid (n=24), linked, glucose substituted + 0.0018061 minor teichoic acid (acetylgalactosamine glucose phosphate, n=30) + 0.0079397 5,6,7,8-Tetrahydrofolate + 0.0079397 Thiamine diphosphate + 0.18684 L-threonine + 0.054496 L-tryptophan + 0.11104 L-tyrosine + 0.0018061 Undecaprenyl diphosphate + 0.028225 UTP + 0.30772 L-valine + 0.0079397 Zinc => 0.0072242 Peptidoglycan polymer (n-1 subunits) + 41.257 ADP + 0.0079397 apoprotein + Produced biomass + 0.0079397 Cobinamide + 0.0079397 5,6-Dimethylbenzimidazole + 45.354 Water + 41.2491 hydrogenphosphate + 0.1849 Diphosphate